SRR9206088.asm1 (Gibbons-Lab/2021_microbiome_course_data): Transport, Outer Membrane Porin
Organism: an organism or community that the file does not name
67 reactions and 2 genes.
The model file names no subsystems; reactions are grouped by the subsystem or pathway that their identifiers have in BiGG, VMH, KEGG or MetaCyc, so a group may be only a fragment of its pathway.

reaction | equation | compartment | EC | gene rule | PMID
D Glycerate 2 phosphate transport via diffusion extracellular to periplasm | D-Glycerate 2-phosphate [extracellular space] <=> D-Glycerate 2-phosphate [periplasm] | several | - | - | -
3AMP transport via diffusion (extracellular to periplasm) | 3 AMP [extracellular space] <=> 3 AMP [periplasm] | several | - | - | -
3CMP transport via diffusion (extracellular to periplasm) | 3 CMP [extracellular space] <=> 3 CMP [periplasm] | several | - | - | -
3GMP transport via diffusion (extracellular to periplasm) | Guanosine 3 phosphate [extracellular space] <=> Guanosine 3 phosphate [periplasm] | several | - | - | -
3 Phospho D glycerate transport via diffusion extracellular to periplasm | 3-Phospho-D-glycerate [extracellular space] <=> 3-Phospho-D-glycerate [periplasm] | several | - | - | -
3UMP transport via diffusion (extracellular to periplasm) | 3 UMP [extracellular space] <=> 3 UMP [periplasm] | several | - | - | -
N-Acetyl-D-glucosamine transport via diffusion (extracellular to periplasm) | N-Acetyl-D-glucosamine [extracellular space] <=> N-Acetyl-D-glucosamine [periplasm] | several | - | - | -
GlcNAc-anhMurNAc transport via diffusion (extracellular to periplasm) | N-Acetyl-D-glucosamine(anhydrous)N-Acetylmuramic acid [extracellular space] <=> N-Acetyl-D-glucosamine(anhydrous)N-Acetylmuramic acid [periplasm] | several | - | - | -
L-asparagine transport via diffusion (extracellular to periplasm) | L-Asparagine [extracellular space] <=> L-Asparagine [periplasm] | several | - | - | -
Cadmium (Cd+2) transport via diffusion (extracellular to periplasm) | Cadmium [extracellular space] <=> Cadmium [periplasm] | several | - | - | -
Choline transport via diffusion (extracellular to periplasm) | Choline [extracellular space] <=> Choline [periplasm] | several | - | - | -
Cellobiose transport transport via diffusion extracellular to periplasm | Cellobiose [extracellular space] <=> Cellobiose [periplasm] | several | - | - | -
Chloride (Cl-1) transport via diffusion (extracellular to periplasm) | Chloride [extracellular space] <=> Chloride [periplasm] | several | - | - | -
Chloramphenicol transport via diffusion (extracellular to periplasm) | Chloramphenicol [extracellular space] <=> Chloramphenicol [periplasm] | several | - | - | -
CO2 transport via diffusion (extracellular to periplasm) | CO2 [extracellular space] <=> CO2 [periplasm] | several | - | none (spontaneous) | -
Decanoate transport via diffusion (extracellular to periplasm) | Decanoate (n-C10:0) [extracellular space] <=> Decanoate (n-C10:0) [periplasm] | several | - | - | -
Deoxyguanosine transport via diffusion (extracellular to periplasm) | Deoxyguanosine [extracellular space] <=> Deoxyguanosine [periplasm] | several | - | - | -
Deoxyinosine transport via diffusion (extracellular to periplasm) | Deoxyinosine [extracellular space] <=> Deoxyinosine [periplasm] | several | - | - | -
Doxorubicin transport via diffusion (extracellular to periplasm) | Doxorubicin [extracellular space] <=> Doxorubicin [periplasm] | several | - | - | -
Fructose 6-phosphate transport via diffusion (extracellular to periplasm) | D-Fructose 6-phosphate [extracellular space] <=> D-Fructose 6-phosphate [periplasm] | several | - | - | -
Iron (II) transport via diffusion (extracellular to periplasm) | Fe2+ [extracellular space] <=> Fe2+ [periplasm] | several | - | k141_58_44 | -
D-fructose transport via diffusion (extracellular to periplasm) | D-Fructose [extracellular space] <=> D-Fructose [periplasm] | several | - | - | -
Fusidic acid transport via diffusion (extracellular to periplasm) | Fusidic acid [extracellular space] <=> Fusidic acid [periplasm] | several | - | - | -
D-glucose 1-phosphate transport via diffusion | D-Glucose 1-phosphate [extracellular space] <=> D-Glucose 1-phosphate [periplasm] | several | - | - | -
Glucose 6-phosphate transport via diffusion (extracellular to periplasm) | D-Glucose 6-phosphate [extracellular space] <=> D-Glucose 6-phosphate [periplasm] | several | - | - | -
Beta D-galactose transport via diffusion (extracellular to periplasm) | Beta D-Galactose [extracellular space] <=> Beta D-Galactose [periplasm] | several | - | - | -
D-galactose transport via diffusion (extracellular to periplasm) | D-Galactose [extracellular space] <=> D-Galactose [periplasm] | several | - | - | -
D-glucosamine 6-phosphate transport via diffusion (extracellular to periplasm) | D-Glucosamine 6-phosphate [extracellular space] <=> D-Glucosamine 6-phosphate [periplasm] | several | - | - | -
D-glucuronat transport via diffusion (extracellular to periplasm) | D-Glucuronate [extracellular space] <=> D-Glucuronate [periplasm] | several | - | - | -
L-glutamine transport via diffusion (extracellular to periplasm) | L-Glutamine [extracellular space] <=> L-Glutamine [periplasm] | several | - | - | -
Glycine betaine transport via diffusion (extracellular to periplasm) | Glycine betaine [extracellular space] <=> Glycine betaine [periplasm] | several | - | - | -
Hydrogen peroxide transport via diffusion (external) | Hydrogen peroxide [extracellular space] <=> Hydrogen peroxide [periplasm] | several | - | none (spontaneous) | -
H2O transport via diffusion (extracellular to periplasm) | H2O [extracellular space] <=> H2O [periplasm] | several | - | none (spontaneous) | -
Hexanoate transport via diffusion (extracellular to periplasm) | Hexanoate (n-C6:0) [extracellular space] <=> Hexanoate (n-C6:0) [periplasm] | several | - | - | -
L-isoleucine transport via diffusion (extracellular to periplasm) | L-Isoleucine [extracellular space] <=> L-Isoleucine [periplasm] | several | - | - | -
Indole transport via diffusion (extracellular to periplasm) | Indole [extracellular space] <=> Indole [periplasm] | several | - | - | -
L-alanyl-L-glutamate transport via diffusion (extracellular to periplasm) | L-alanine-L-glutamate [extracellular space] <=> L-alanine-L-glutamate [periplasm] | several | - | - | -
L-lysine transport via diffusion (extracellular to periplasm) | L-Lysine [extracellular space] <=> L-Lysine [periplasm] | several | - | - | -
L-Lyxose transport via diffusion (extracellular to periplasm) | L-Lyxose [extracellular space] <=> L-Lyxose [periplasm] | several | - | - | -
Mannose 6-phosphate transport via diffusion (extracellular to periplasm) | D-Mannose 6-phosphate [extracellular space] <=> D-Mannose 6-phosphate [periplasm] | several | - | - | -
Methanol transport via diffusion (extracellular to periplasm) | Methanol [extracellular space] <=> Methanol [periplasm] | several | - | none (spontaneous) | -
L-methionine transport via diffusion (extracellular to periplasm) | L-Methionine [extracellular space] <=> L-Methionine [periplasm] | several | - | - | -
Magnesium (Mg+2) transport via diffusion (extracellular to periplasm) | Magnesium [extracellular space] <=> Magnesium [periplasm] | several | - | - | -
Mannitol transport via diffusion (extracellular to periplasm) | D-Mannitol [extracellular space] <=> D-Mannitol [periplasm] | several | - | - | -
Nitrious oxide transport via diffusion (extracellular to periplasm) | Nitrous oxide [extracellular space] <=> Nitrous oxide [periplasm] | several | - | - | -
Ammonia transport via diffusion (extracellular to periplasm) | Ammonium [extracellular space] <=> Ammonium [periplasm] | several | - | none (spontaneous) | -
Oxygen transport via diffusion (extracellular to periplasm) | O2 [extracellular space] <=> O2 [periplasm] | several | - | none (spontaneous) | -
Octanoate transport via diffusion (extracellular to periplasm) | Octanoate (n-C8:0) [extracellular space] <=> Octanoate (n-C8:0) [periplasm] | several | - | - | -
Phenethylacetaldehyde transport via diffusion (extracellular to periplasm) | Phenylacetaldehyde [extracellular space] <=> Phenylacetaldehyde [periplasm] | several | - | - | -
Phenethylamine transport via diffusion (extracellular to periplasm) | Phenethylamine [extracellular space] <=> Phenethylamine [periplasm] | several | - | - | -
Phosphoenolpyruvate transport via diffusion extracellular to periplasm | Phosphoenolpyruvate [extracellular space] <=> Phosphoenolpyruvate [periplasm] | several | - | - | -
Phosphonate transport via diffusion (extracellular to periplasm) | Phosphonate [extracellular space] <=> Phosphonate [periplasm] | several | - | - | -
L-Prolinylglycine transport via diffusion (extracellular to periplasm) | L-Prolinylglycine [extracellular space] <=> L-Prolinylglycine [periplasm] | several | - | - | -
Phospho-L-serine transport via diffusion (extracellular to periplasm) | O-Phospho-L-serine [extracellular space] <=> O-Phospho-L-serine [periplasm] | several | - | - | -
Putrescine transport via diffusion (extracellular to periplasm) | Putrescine [extracellular space] <=> Putrescine [periplasm] | several | - | - | -
L-rhamnose transport via diffusion (extracellular to periplasm) | L-Rhamnose [extracellular space] <=> L-Rhamnose [periplasm] | several | - | - | -
Sulfite transport via diffusion (extracellular to periplasm) | Sulfite [extracellular space] <=> Sulfite [periplasm] | several | - | - | -
Sulfate transport via diffusion (extracellular to periplasm) | Sulfate [extracellular space] <=> Sulfate [periplasm] | several | - | k141_21_52 | -
Spermidine transport via diffusion (extracellular to periplasm) | Spermidine [extracellular space] <=> Spermidine [periplasm] | several | - | - | -
Thymidine transport via diffusion (extracellular to periplasm) | Thymidine [extracellular space] <=> Thymidine [periplasm] | several | - | - | -
Phospho-L-threonine transport via diffusion (extracellular to periplasm) | L-Threonine O-3-phosphate [extracellular space] <=> L-Threonine O-3-phosphate [periplasm] | several | - | - | -
Thiosulfate transport via diffusion (extracellular to periplasm) | Thiosulfate [extracellular space] <=> Thiosulfate [periplasm] | several | - | - | -
Tetracycline transport via diffusion (extracellular to periplasm) | Tetracycline [extracellular space] <=> Tetracycline [periplasm] | several | - | - | -
UMP transport via diffusion (extracellular to periplasm) | UMP [extracellular space] <=> UMP [periplasm] | several | - | - | -
L-valine transport via diffusion (extracellular to periplasm) | L-Valine [extracellular space] <=> L-Valine [periplasm] | several | - | - | -
Xanthosine transport via diffusion (extracellular to periplasm) | Xanthosine [extracellular space] <=> Xanthosine [periplasm] | several | - | - | -
D-xylose transport via diffusion (extracellular to periplasm) | D-Xylose [extracellular space] <=> D-Xylose [periplasm] | several | - | - | -